One subsystem of C_scindens_ATCC35704 (cumbof/muODE), a genome-scale metabolic model of an organism or community that the file does not name: 6 reactions and 1 gene.

1. 4-hydroxybenzaldehyde:NAD+ oxidoreductase, EC 1.2.1.28
   H2O + NAD + p-Hydroxybenzaldehyde <-> 2 H+ + NADH + 4-Hydroxybenzoate  (cytosol)
   Genes: CP036170_1_2215
   KEGG R01293; MetaNetX MNXR105209

2. Benzaldehyde:NAD+ oxidoreductase, EC 1.2.1.29
   H2O + NAD + Benzaldehyde <-> 2 H+ + NADH + Benzoate  (cytosol)
   Genes: CP036170_1_2215
   KEGG R01419, R01486; MetaNetX MNXR96365

3. p-Methylbenzaldehyde:NADP+ oxidoreductase, EC 1.2.1.28
   H2O + NADP + p-Tolualdehyde <-> 2 H+ + NADPH + Toluate  (cytosol)
   Genes: CP036170_1_2215
   KEGG R05289; MetaNetX MNXR109459

4. rxn03934, EC 1.2.1.28
   H2O + NADP + o-Tolualdehyde <-> 2 H+ + NADPH + o-Toluate  (cytosol)
   Genes: CP036170_1_2215
   KEGG R05663; MetaNetX MNXR109745

5. rxn03935, EC 1.2.1.28
   H2O + NADP + m-Tolualdehyde <-> 2 H+ + NADPH + m-toluate  (cytosol)
   Genes: CP036170_1_2215
   KEGG R05664; MetaNetX MNXR109746

6. 3-hydroxybenzaldehyde:NAD+ oxidoreductase, EC 1.2.1.28
   H2O + NAD + 3-Hydroxybenzaldehyde <-> 2 H+ + NADH + 3-Hydroxybenzoate  (cytosol)
   Genes: CP036170_1_2215
   KEGG R07667; MetaNetX MNXR111262

Subsystem: D-phenylglycine degradation